serine biosynthesis in an organism or community that the file does not name
Subsystem of ViNE_precursor (diCenzo-GC/ViNE_Reconstruction), a genome-scale metabolic model of an organism or community that the file does not name. It holds 21 reactions and 35 genes.

- Leave_G3P + Leave_NAD -> Leave_PROTON + Leave_NADH + Leave_3-P-HYDROXYPYRUVATE in the H. phosphoglycerate dehydrogenase, encoded by Leave_MtrunA17Chr4g0000511 or Leave_MtrunA17Chr1g0208141 or Leave_MtrunA17Chr3g0077771.
- Leave_GLT + Leave_3-P-HYDROXYPYRUVATE -> Leave_2-KETOGLUTARATE + Leave_3-P-SERINE in the H. phosphoserine transaminase, encoded by Leave_MtrunA17Chr8g0370681.
- Leave_WATER + Leave_3-P-SERINE -> Leave_Pi + Leave_SER in the H. RXN0-5114, encoded by Leave_MtrunA17Chr3g0086841.
- Root_G3P + Root_NAD -> Root_PROTON + Root_NADH + Root_3-P-HYDROXYPYRUVATE in the H. phosphoglycerate dehydrogenase, encoded by Root_MtrunA17Chr4g0000511 or Root_MtrunA17Chr1g0208141 or Root_MtrunA17Chr3g0077771.
- Root_GLT + Root_3-P-HYDROXYPYRUVATE -> Root_2-KETOGLUTARATE + Root_3-P-SERINE in the H. phosphoserine transaminase, encoded by Root_MtrunA17Chr8g0370681.
- Root_WATER + Root_3-P-SERINE -> Root_Pi + Root_SER in the H. RXN0-5114, encoded by Root_MtrunA17Chr3g0086841.
- NoduleI_G3P + NoduleI_NAD -> NoduleI_PROTON + NoduleI_NADH + NoduleI_3-P-HYDROXYPYRUVATE in the H. phosphoglycerate dehydrogenase, encoded by NoduleI_MtrunA17Chr4g0000511 or NoduleI_MtrunA17Chr1g0208141 or NoduleI_MtrunA17Chr3g0077771.
- NoduleI_GLT + NoduleI_3-P-HYDROXYPYRUVATE -> NoduleI_2-KETOGLUTARATE + NoduleI_3-P-SERINE in the H. phosphoserine transaminase, encoded by NoduleI_MtrunA17Chr8g0370681.
- NoduleI_WATER + NoduleI_3-P-SERINE -> NoduleI_Pi + NoduleI_SER in the H. RXN0-5114, encoded by NoduleI_MtrunA17Chr3g0086841.
- NoduleIId_G3P + NoduleIId_NAD -> NoduleIId_PROTON + NoduleIId_NADH + NoduleIId_3-P-HYDROXYPYRUVATE in the H. phosphoglycerate dehydrogenase, encoded by NoduleIId_MtrunA17Chr4g0000511 or NoduleIId_MtrunA17Chr1g0208141 or NoduleIId_MtrunA17Chr3g0077771.
- NoduleIId_GLT + NoduleIId_3-P-HYDROXYPYRUVATE -> NoduleIId_2-KETOGLUTARATE + NoduleIId_3-P-SERINE in the H. phosphoserine transaminase, encoded by NoduleIId_MtrunA17Chr8g0370681.
- NoduleIId_WATER + NoduleIId_3-P-SERINE -> NoduleIId_Pi + NoduleIId_SER in the H. RXN0-5114, encoded by NoduleIId_MtrunA17Chr3g0086841.
- NoduleIIp_G3P + NoduleIIp_NAD -> NoduleIIp_PROTON + NoduleIIp_NADH + NoduleIIp_3-P-HYDROXYPYRUVATE in the H. phosphoglycerate dehydrogenase, encoded by NoduleIIp_MtrunA17Chr4g0000511 or NoduleIIp_MtrunA17Chr1g0208141 or NoduleIIp_MtrunA17Chr3g0077771.
- NoduleIIp_GLT + NoduleIIp_3-P-HYDROXYPYRUVATE -> NoduleIIp_2-KETOGLUTARATE + NoduleIIp_3-P-SERINE in the H. phosphoserine transaminase, encoded by NoduleIIp_MtrunA17Chr8g0370681.
- NoduleIIp_WATER + NoduleIIp_3-P-SERINE -> NoduleIIp_Pi + NoduleIIp_SER in the H. RXN0-5114, encoded by NoduleIIp_MtrunA17Chr3g0086841.
- NoduleIZ_G3P + NoduleIZ_NAD -> NoduleIZ_PROTON + NoduleIZ_NADH + NoduleIZ_3-P-HYDROXYPYRUVATE in the H. phosphoglycerate dehydrogenase, encoded by NoduleIZ_MtrunA17Chr4g0000511 or NoduleIZ_MtrunA17Chr1g0208141 or NoduleIZ_MtrunA17Chr3g0077771.
- NoduleIZ_GLT + NoduleIZ_3-P-HYDROXYPYRUVATE -> NoduleIZ_2-KETOGLUTARATE + NoduleIZ_3-P-SERINE in the H. phosphoserine transaminase, encoded by NoduleIZ_MtrunA17Chr8g0370681.
- NoduleIZ_WATER + NoduleIZ_3-P-SERINE -> NoduleIZ_Pi + NoduleIZ_SER in the H. RXN0-5114, encoded by NoduleIZ_MtrunA17Chr3g0086841.
- NoduleIII_G3P + NoduleIII_NAD -> NoduleIII_PROTON + NoduleIII_NADH + NoduleIII_3-P-HYDROXYPYRUVATE in the H. phosphoglycerate dehydrogenase, encoded by NoduleIII_MtrunA17Chr4g0000511 or NoduleIII_MtrunA17Chr1g0208141 or NoduleIII_MtrunA17Chr3g0077771.
- NoduleIII_GLT + NoduleIII_3-P-HYDROXYPYRUVATE -> NoduleIII_2-KETOGLUTARATE + NoduleIII_3-P-SERINE in the H. phosphoserine transaminase, encoded by NoduleIII_MtrunA17Chr8g0370681.
- NoduleIII_WATER + NoduleIII_3-P-SERINE -> NoduleIII_Pi + NoduleIII_SER in the H. RXN0-5114, encoded by NoduleIII_MtrunA17Chr3g0086841.

Genes: Leave_MtrunA17Chr4g0000511, Leave_MtrunA17Chr1g0208141, Leave_MtrunA17Chr3g0077771, Leave_MtrunA17Chr8g0370681, Leave_MtrunA17Chr3g0086841, Root_MtrunA17Chr4g0000511, Root_MtrunA17Chr1g0208141, Root_MtrunA17Chr3g0077771, Root_MtrunA17Chr8g0370681, Root_MtrunA17Chr3g0086841, NoduleI_MtrunA17Chr4g0000511, NoduleI_MtrunA17Chr1g0208141, NoduleI_MtrunA17Chr3g0077771, NoduleI_MtrunA17Chr8g0370681, NoduleI_MtrunA17Chr3g0086841, NoduleIId_MtrunA17Chr4g0000511, NoduleIId_MtrunA17Chr1g0208141, NoduleIId_MtrunA17Chr3g0077771, NoduleIId_MtrunA17Chr8g0370681, NoduleIId_MtrunA17Chr3g0086841, NoduleIIp_MtrunA17Chr4g0000511, NoduleIIp_MtrunA17Chr1g0208141, NoduleIIp_MtrunA17Chr3g0077771, NoduleIIp_MtrunA17Chr8g0370681, NoduleIIp_MtrunA17Chr3g0086841, NoduleIZ_MtrunA17Chr4g0000511, NoduleIZ_MtrunA17Chr1g0208141, NoduleIZ_MtrunA17Chr3g0077771, NoduleIZ_MtrunA17Chr8g0370681, NoduleIZ_MtrunA17Chr3g0086841, NoduleIII_MtrunA17Chr4g0000511, NoduleIII_MtrunA17Chr1g0208141, NoduleIII_MtrunA17Chr3g0077771, NoduleIII_MtrunA17Chr8g0370681, NoduleIII_MtrunA17Chr3g0086841